Geraniol degradation in Bacillus amyloliquefaciens (strain FZB42)
Subsystem of Path2Models BMID000000140851, a genome-scale metabolic model of Bacillus amyloliquefaciens (strain FZB42). It holds 3 reactions and 2 genes.
The model assigns no subsystems; reactions are grouped by the KEGG pathway of their KEGG reaction, so a group may be only a fragment of its pathway. Arrows are two-way because the pipeline did not curate directions.

1. 3-methylcrotonyl-CoA:acetyl-CoA C-acyltransferase (MNXR17834_i), EC 2.3.1.16
   CoA + 5-methyl-3-oxo-4-hexenoyl-CoA ⇌ acetyl-CoA(4-) + 3-methylbut-2-enoyl-CoA  (intracellular)
   Genes: RBAM_RS15130
   KEGG R08095

2. 7-methyl-3-oxo-6-octenoyl-CoA:acetyl-CoA C-acyltransferase (MNXR60653_i), EC 2.3.1.-, 2.3.1.16
   CoA + 7-methyl-3-oxooct-6-enoyl-CoA OK ⇌ acetyl-CoA(4-) + 5-methylhex-4-enoyl-CoA  (intracellular)
   Genes: RBAM_RS15130
   KEGG R08091

3. 3-hydroxy-3-(4-methylpent-3-en-1-yl)glutaryl-CoA acetate-lyase (7-methyl-3-oxooct-6-enoyl-CoA-forming) (MNXR56735_i), EC 4.1.3.26, 4.1.3.4
   4 H(+) + acetate + 7-methyl-3-oxooct-6-enoyl-CoA OK ⇌ 4 H(+) + 3-hydroxy-3-(4-methylpent-3-en-1-yl)glutaryl-CoA(5-)  (intracellular)
   Genes: RBAM_RS09240
   KEGG R08090